Peptide metabolism in Akkermansia muciniphila ATCC BAA 835
Subsystem of AGORA2 Akkermansia muciniphila ATCC BAA 835, a genome-scale metabolic model of Akkermansia muciniphila ATCC BAA 835, version 2.01. It holds 18 reactions and 1 gene.

1. Hydrolysis of L-alanyl-L-aspartate, EC 3.4.11.23
   L-alanyl-L-aspartate + H2O ⇌ L-alanine + L-aspartate  (cytosol)
   Genes: 349741.23.peg.1107

2. Hydrolysis of L-alanyl-L-glutamine, EC 3.4.11.23
   L-alanyl-L-glutamine + H2O ⇌ L-alanine + L-glutamine  (cytosol)
   Genes: 349741.23.peg.1107

3. Hydrolysis of L-alanyl-L-glutamate, EC 3.4.11.23
   L-alanyl-L-glutamate + H2O ⇌ L-alanine + L-glutamate  (cytosol)
   Genes: 349741.23.peg.1107

4. Hydrolysis of L-alanylglycine, EC 3.4.11.23
   L-alanylglycine + H2O ⇌ L-alanine + Glycine  (cytosol)
   Genes: 349741.23.peg.1107

5. Hydrolysis of L-alanyl-L-histidine, EC 3.4.11.23
   L-alanyl-L-histidine + H2O ⇌ L-alanine + L-histidine  (cytosol)
   Genes: 349741.23.peg.1107

6. Hydrolysis of L-alanyl-L-leucine, EC 3.4.11.23
   L-alanyl-L-leucine + H2O ⇌ L-alanine + L-leucine  (cytosol)
   Genes: 349741.23.peg.1107

7. Hydrolysis of L-alanyl-L-threonine, EC 3.4.11.23
   L-alanyl-L-threonine + H2O ⇌ L-alanine + L-threonine  (cytosol)
   Genes: 349741.23.peg.1107

8. Hydrolysis of L-methionyl-L-alanine, EC 3.4.11.23
   H2O + L-methionyl-L-alanine ⇌ L-alanine + L-methionine  (cytosol)
   Genes: 349741.23.peg.1107

9. Hydrolysis of Glycyl-L-methionine, EC 3.4.11.23
   Glycyl-L-methionine + H2O ⇌ Glycine + L-methionine  (cytosol)
   Genes: 349741.23.peg.1107

10. Hydrolysis of Glycyl-L-asparagine, EC 3.4.11.23
   Glycyl-L-asparagine + H2O ⇌ L-asparagine + Glycine  (cytosol)
   Genes: 349741.23.peg.1107

11. Hydrolysis of Glycyl-L-aspartate, EC 3.4.11.23
   Glycyl-L-aspartate + H2O ⇌ L-aspartate + Glycine  (cytosol)
   Genes: 349741.23.peg.1107

12. Hydrolysis of Glycyl-L-glutamine, EC 3.4.11.23
   Glycyl-L-glutamine + H2O ⇌ L-glutamine + Glycine  (cytosol)
   Genes: 349741.23.peg.1107

13. Hydrolysis of Glycyl-L-glutamate, EC 3.4.11.23
   Glycyl-L-glutamate + H2O ⇌ L-glutamate + Glycine  (cytosol)
   Genes: 349741.23.peg.1107

14. Hydrolysis of Glycylleucine, EC 3.4.11.2
   Glycylleucine + H2O ⇌ Glycine + L-leucine  (cytosol)
   Genes: 349741.23.peg.1107

15. Hydrolysis of Glycylphenylalanine, EC 3.4.11.2
   Glycylphenylalanine + H2O ⇌ Glycine + L-phenylalanine  (cytosol)
   Genes: 349741.23.peg.1107

16. Hydrolysis of Prolylglycine, EC 3.4.13.18
   Glycylproline + H2O ⇌ Glycine + L-proline  (cytosol)
   Genes: 349741.23.peg.1107

17. Hydrolysis of Glycyl-L-tyrosine, EC 3.4.11.23
   Glycyl-L-tyrosine + H2O ⇌ Glycine + L-tyrosine  (cytosol)
   Genes: 349741.23.peg.1107

18. Gly-Cys aminopeptidase
   Gly-Cys + H2O → L-cysteine + Glycine  (cytosol)
   Genes: 349741.23.peg.1107